One subsystem of Corynebacterium glutamicum ATCC 13032 (ModelSEED/ProjectNotebooks), a genome-scale metabolic model of Corynebacterium glutamicum ATCC 13032: 11 reactions and 13 genes.
The model file names no subsystems; reactions are grouped by the subsystem or pathway that their identifiers have in BiGG, VMH, KEGG or MetaCyc, so a group may be only a fragment of its pathway.

1. N-Acetyl-D-glucosamine-6-phosphate amidohydrolase, EC 3.5.1.25
   N-Acetyl-D-glucosamine 6-phosphate + H2O ⇌ D-Glucosamine phosphate + Acetate  (cytosol)
   Genes: peg_1410

2. D-Glucosamine-6-phosphate ketol-isomerase(deaminating), EC 3.5.99.6
   D-Glucosamine phosphate + H2O → NH3 + D-fructose-6-phosphate  (cytosol)
   Genes: peg_2724

3. D-Glucosamine 1-phosphate 1,6-phosphomutase, EC 5.4.2.10
   D-Glucosamine1-phosphate ⇌ D-Glucosamine phosphate  (cytosol)
   Genes: peg_655

4. Acetyl-CoA:D-glucosamine-1-phosphate N-acetyltransferase, EC 2.3.1.157
   Acetyl-CoA + D-Glucosamine1-phosphate → N-Acetyl-D-glucosamine1-phosphate + H+ + CoA  (cytosol)
   Genes: peg_830

5. UTP:N-acetyl-alpha-D-glucosamine-1-phosphate uridylyltransferase, EC 2.7.7.23
   UTP + N-Acetyl-D-glucosamine1-phosphate ⇌ PPi + UDP-N-acetylglucosamine  (cytosol)
   Genes: peg_830

6. UDP-N-acetyl-D-glucosamine 4-epimerase, EC 5.1.3.2, 5.1.3.7
   UDP-N-acetylglucosamine ⇌ UDP-N-acetyl-D-galactosamine  (cytosol)
   Genes: peg_365 or peg_2646

7. UDP-N-acetyl-D-glucosamine 2-epimerase, EC 5.1.3.14
   UDP-N-acetylglucosamine ⇌ UDP-N-acetyl-D-mannosamine  (cytosol)
   Genes: GAP

8. Phosphoenolpyruvate:UDP-N-acetyl-D-glucosamine, EC 2.5.1.7
   Phosphoenolpyruvate + UDP-N-acetylglucosamine ⇌ Phosphate + H+ + UDP-N-acetylglucosamine enolpyruvate  (cytosol)
   Genes: peg_1400 or peg_393

9. UDP-N-acetylmuramate:NADP+ oxidoreductase, EC 1.1.1.158, 1.3.1.98
   NADPH + H+ + UDP-N-acetylglucosamine enolpyruvate → NADP + UDP-MurNAc  (cytosol)
   Genes: peg_394 or peg_434

10. ATP:N-acyl-D-mannosamine 6-phosphotransferase, EC 2.7.1.60
   N-Acetyl-D-mannosamine + ATP ⇌ N-Acetylmannosamine 6-phosphate + ADP  (cytosol)
   Genes: peg_1412

11. N-Acetyl-D-glucosamine 6-phosphate 2-epimerase, EC 5.1.3.9
   N-Acetyl-D-glucosamine 6-phosphate ⇌ N-Acetylmannosamine 6-phosphate  (cytosol)
   Genes: peg_1413

Genes: peg_2724, peg_1410, peg_655, peg_830, peg_1412, peg_1413, peg_365, peg_2646, GAP, peg_1400, peg_393, peg_394, peg_434

Subsystem: Amino sugar and nucleotide sugar metabolism